The Consensus Genome-Scale Metabolic Model of Yeast (hongzhonglu/digital_cell_course): Sphingoglycolipid metabolism
Organism: Saccharomyces cerevisiae S288C
90 reactions and 4 genes.

1. MIPC synthase (r_0747), EC 2.-.-.-, 2.4.-.-
   GDP-alpha-D-mannose + inositol-P-ceramide A (C24) => GDP + H+ + mannosylinositol phosphorylceramide A (C24)  (Golgi)
   Genes: (CSG2 [YBR036C] and CSH1 [YBR161W]) or (CSG2 [YBR036C] and SUR1 [YPL057C])
   Evidence: PMID 12954640, 18296751
   Note: model.S(604,597) curated (PR #222)

2. inositolphosphotransferase (PI (1-16:0, 2-16:1) MIPC-A (C24)) (r_3348), EC 2.-.-.-
   mannosylinositol phosphorylceramide A (C24) [Golgi] + 1-phosphatidyl-1D-myo-inositol (1-16:0, 2-16:1) [Golgi membrane] => inositol phosphomannosylinositol phosphoceramide A (C24) [Golgi] + diglyceride (1-16:0, 2-16:1) [Golgi membrane]
   Genes: IPT1 [YDR072C]
   Evidence: PMID 18296751, 9368028

3. inositolphosphotransferase (PI (1-16:1, 2-16:1) MIPC-A (C24)) (r_3349), EC 2.-.-.-
   mannosylinositol phosphorylceramide A (C24) [Golgi] + 1-phosphatidyl-1D-myo-inositol (1-16:1, 2-16:1) [Golgi membrane] => inositol phosphomannosylinositol phosphoceramide A (C24) [Golgi] + diglyceride (1-16:1, 2-16:1) [Golgi membrane]
   Genes: IPT1 [YDR072C]
   Evidence: PMID 18296751, 9368028

4. inositolphosphotransferase (PI (1-18:0, 2-16:1) MIPC-A (C24)) (r_3350), EC 2.-.-.-
   mannosylinositol phosphorylceramide A (C24) [Golgi] + 1-phosphatidyl-1D-myo-inositol (1-18:0, 2-16:1) [Golgi membrane] => inositol phosphomannosylinositol phosphoceramide A (C24) [Golgi] + diglyceride (1-18:0, 2-16:1) [Golgi membrane]
   Genes: IPT1 [YDR072C]
   Evidence: PMID 18296751, 9368028

5. inositolphosphotransferase (PI (1-18:1, 2-16:1) MIPC-A (C24)) (r_3351), EC 2.-.-.-
   mannosylinositol phosphorylceramide A (C24) [Golgi] + 1-phosphatidyl-1D-myo-inositol (1-18:1, 2-16:1) [Golgi membrane] => inositol phosphomannosylinositol phosphoceramide A (C24) [Golgi] + diglyceride (1-18:1, 2-16:1) [Golgi membrane]
   Genes: IPT1 [YDR072C]
   Evidence: PMID 18296751, 9368028

6. inositolphosphotransferase (PI (1-16:0, 2-18:1) MIPC-A (C24)) (r_3352), EC 2.-.-.-
   mannosylinositol phosphorylceramide A (C24) [Golgi] + 1-phosphatidyl-1D-myo-inositol (1-16:0, 2-18:1) [Golgi membrane] => inositol phosphomannosylinositol phosphoceramide A (C24) [Golgi] + diglyceride (1-16:0, 2-18:1) [Golgi membrane]
   Genes: IPT1 [YDR072C]
   Evidence: PMID 18296751, 9368028

7. inositolphosphotransferase (PI (1-16:1, 2-18:1) MIPC-A (C24)) (r_3353), EC 2.-.-.-
   mannosylinositol phosphorylceramide A (C24) [Golgi] + 1-phosphatidyl-1D-myo-inositol (1-16:1, 2-18:1) [Golgi membrane] => inositol phosphomannosylinositol phosphoceramide A (C24) [Golgi] + diglyceride (1-16:1, 2-18:1) [Golgi membrane]
   Genes: IPT1 [YDR072C]
   Evidence: PMID 18296751, 9368028

8. inositolphosphotransferase (PI (1-18:0, 2-18:1) MIPC-A (C24)) (r_3354), EC 2.-.-.-
   mannosylinositol phosphorylceramide A (C24) [Golgi] + 1-phosphatidyl-1D-myo-inositol (1-18:0, 2-18:1) [Golgi membrane] => inositol phosphomannosylinositol phosphoceramide A (C24) [Golgi] + diglyceride (1-18:0, 2-18:1) [Golgi membrane]
   Genes: IPT1 [YDR072C]
   Evidence: PMID 18296751, 9368028

9. inositolphosphotransferase (PI (1-18:1, 2-18:1) MIPC-A (C24)) (r_3355), EC 2.-.-.-
   mannosylinositol phosphorylceramide A (C24) [Golgi] + 1-phosphatidyl-1D-myo-inositol (1-18:1, 2-18:1) [Golgi membrane] => inositol phosphomannosylinositol phosphoceramide A (C24) [Golgi] + diglyceride (1-18:1, 2-18:1) [Golgi membrane]
   Genes: IPT1 [YDR072C]
   Evidence: PMID 18296751, 9368028

10. MIPC synthase (r_0748), EC 2.-.-.-, 2.4.-.-
   GDP-alpha-D-mannose + inositol-P-ceramide A (C26) => GDP + H+ + mannosylinositol phosphorylceramide A (C26)  (Golgi)
   Genes: (CSG2 [YBR036C] and CSH1 [YBR161W]) or (CSG2 [YBR036C] and SUR1 [YPL057C])
   Evidence: PMID 12954640, 18296751
   Note: model.S(604,598) curated (PR #222)

11. inositolphosphotransferase (PI (1-16:0, 2-16:1) MIPC-A (C26)) (r_3356), EC 2.-.-.-
   mannosylinositol phosphorylceramide A (C26) [Golgi] + 1-phosphatidyl-1D-myo-inositol (1-16:0, 2-16:1) [Golgi membrane] => inositol phosphomannosylinositol phosphoceramide A (C26) [Golgi] + diglyceride (1-16:0, 2-16:1) [Golgi membrane]
   Genes: IPT1 [YDR072C]
   Evidence: PMID 18296751, 9368028

12. inositolphosphotransferase (PI (1-16:1, 2-16:1) MIPC-A (C26)) (r_3357), EC 2.-.-.-
   mannosylinositol phosphorylceramide A (C26) [Golgi] + 1-phosphatidyl-1D-myo-inositol (1-16:1, 2-16:1) [Golgi membrane] => inositol phosphomannosylinositol phosphoceramide A (C26) [Golgi] + diglyceride (1-16:1, 2-16:1) [Golgi membrane]
   Genes: IPT1 [YDR072C]
   Evidence: PMID 18296751, 9368028

13. inositolphosphotransferase (PI (1-18:0, 2-16:1) MIPC-A (C26)) (r_3358), EC 2.-.-.-
   mannosylinositol phosphorylceramide A (C26) [Golgi] + 1-phosphatidyl-1D-myo-inositol (1-18:0, 2-16:1) [Golgi membrane] => inositol phosphomannosylinositol phosphoceramide A (C26) [Golgi] + diglyceride (1-18:0, 2-16:1) [Golgi membrane]
   Genes: IPT1 [YDR072C]
   Evidence: PMID 18296751, 9368028

14. inositolphosphotransferase (PI (1-18:1, 2-16:1) MIPC-A (C26)) (r_3359), EC 2.-.-.-
   mannosylinositol phosphorylceramide A (C26) [Golgi] + 1-phosphatidyl-1D-myo-inositol (1-18:1, 2-16:1) [Golgi membrane] => inositol phosphomannosylinositol phosphoceramide A (C26) [Golgi] + diglyceride (1-18:1, 2-16:1) [Golgi membrane]
   Genes: IPT1 [YDR072C]
   Evidence: PMID 18296751, 9368028

15. inositolphosphotransferase (PI (1-16:0, 2-18:1) MIPC-A (C26)) (r_3360), EC 2.-.-.-
   mannosylinositol phosphorylceramide A (C26) [Golgi] + 1-phosphatidyl-1D-myo-inositol (1-16:0, 2-18:1) [Golgi membrane] => inositol phosphomannosylinositol phosphoceramide A (C26) [Golgi] + diglyceride (1-16:0, 2-18:1) [Golgi membrane]
   Genes: IPT1 [YDR072C]
   Evidence: PMID 18296751, 9368028

16. inositolphosphotransferase (PI (1-16:1, 2-18:1) MIPC-A (C26)) (r_3361), EC 2.-.-.-
   mannosylinositol phosphorylceramide A (C26) [Golgi] + 1-phosphatidyl-1D-myo-inositol (1-16:1, 2-18:1) [Golgi membrane] => inositol phosphomannosylinositol phosphoceramide A (C26) [Golgi] + diglyceride (1-16:1, 2-18:1) [Golgi membrane]
   Genes: IPT1 [YDR072C]
   Evidence: PMID 18296751, 9368028

17. inositolphosphotransferase (PI (1-18:0, 2-18:1) MIPC-A (C26)) (r_3362), EC 2.-.-.-
   mannosylinositol phosphorylceramide A (C26) [Golgi] + 1-phosphatidyl-1D-myo-inositol (1-18:0, 2-18:1) [Golgi membrane] => inositol phosphomannosylinositol phosphoceramide A (C26) [Golgi] + diglyceride (1-18:0, 2-18:1) [Golgi membrane]
   Genes: IPT1 [YDR072C]
   Evidence: PMID 18296751, 9368028

18. inositolphosphotransferase (PI (1-18:1, 2-18:1) MIPC-A (C26)) (r_3363), EC 2.-.-.-
   mannosylinositol phosphorylceramide A (C26) [Golgi] + 1-phosphatidyl-1D-myo-inositol (1-18:1, 2-18:1) [Golgi membrane] => inositol phosphomannosylinositol phosphoceramide A (C26) [Golgi] + diglyceride (1-18:1, 2-18:1) [Golgi membrane]
   Genes: IPT1 [YDR072C]
   Evidence: PMID 18296751, 9368028

19. MIPC synthase (r_0749), EC 2.-.-.-, 2.4.-.-
   GDP-alpha-D-mannose + inositol-P-ceramide B' (C24) => GDP + H+ + mannosylinositol phosphorylceramide B' (C24)  (Golgi)
   Genes: (CSG2 [YBR036C] and CSH1 [YBR161W]) or (CSG2 [YBR036C] and SUR1 [YPL057C])
   Evidence: PMID 12954640, 18296751
   Note: model.S(604,599) curated (PR #222)

20. inositolphosphotransferase (PI (1-16:0, 2-16:1) MIPC-B' (C24)) (r_3364), EC 2.-.-.-
   mannosylinositol phosphorylceramide B' (C24) [Golgi] + 1-phosphatidyl-1D-myo-inositol (1-16:0, 2-16:1) [Golgi membrane] => inositol phosphomannosylinositol phosphoceramide B' (C24) [Golgi] + diglyceride (1-16:0, 2-16:1) [Golgi membrane]
   Genes: IPT1 [YDR072C]
   Evidence: PMID 18296751, 9368028

21. inositolphosphotransferase (PI (1-16:1, 2-16:1) MIPC-B' (C24)) (r_3365), EC 2.-.-.-
   mannosylinositol phosphorylceramide B' (C24) [Golgi] + 1-phosphatidyl-1D-myo-inositol (1-16:1, 2-16:1) [Golgi membrane] => inositol phosphomannosylinositol phosphoceramide B' (C24) [Golgi] + diglyceride (1-16:1, 2-16:1) [Golgi membrane]
   Genes: IPT1 [YDR072C]
   Evidence: PMID 18296751, 9368028

22. inositolphosphotransferase (PI (1-18:0, 2-16:1) MIPC-B' (C24)) (r_3366), EC 2.-.-.-
   mannosylinositol phosphorylceramide B' (C24) [Golgi] + 1-phosphatidyl-1D-myo-inositol (1-18:0, 2-16:1) [Golgi membrane] => inositol phosphomannosylinositol phosphoceramide B' (C24) [Golgi] + diglyceride (1-18:0, 2-16:1) [Golgi membrane]
   Genes: IPT1 [YDR072C]
   Evidence: PMID 18296751, 9368028

23. inositolphosphotransferase (PI (1-18:1, 2-16:1) MIPC-B' (C24)) (r_3367), EC 2.-.-.-
   mannosylinositol phosphorylceramide B' (C24) [Golgi] + 1-phosphatidyl-1D-myo-inositol (1-18:1, 2-16:1) [Golgi membrane] => inositol phosphomannosylinositol phosphoceramide B' (C24) [Golgi] + diglyceride (1-18:1, 2-16:1) [Golgi membrane]
   Genes: IPT1 [YDR072C]
   Evidence: PMID 18296751, 9368028

24. inositolphosphotransferase (PI (1-16:0, 2-18:1) MIPC-B' (C24)) (r_3368), EC 2.-.-.-
   mannosylinositol phosphorylceramide B' (C24) [Golgi] + 1-phosphatidyl-1D-myo-inositol (1-16:0, 2-18:1) [Golgi membrane] => inositol phosphomannosylinositol phosphoceramide B' (C24) [Golgi] + diglyceride (1-16:0, 2-18:1) [Golgi membrane]
   Genes: IPT1 [YDR072C]
   Evidence: PMID 18296751, 9368028

25. inositolphosphotransferase (PI (1-16:1, 2-18:1) MIPC-B' (C24)) (r_3369), EC 2.-.-.-
   mannosylinositol phosphorylceramide B' (C24) [Golgi] + 1-phosphatidyl-1D-myo-inositol (1-16:1, 2-18:1) [Golgi membrane] => inositol phosphomannosylinositol phosphoceramide B' (C24) [Golgi] + diglyceride (1-16:1, 2-18:1) [Golgi membrane]
   Genes: IPT1 [YDR072C]
   Evidence: PMID 18296751, 9368028

26. inositolphosphotransferase (PI (1-18:0, 2-18:1) MIPC-B' (C24)) (r_3370), EC 2.-.-.-
   mannosylinositol phosphorylceramide B' (C24) [Golgi] + 1-phosphatidyl-1D-myo-inositol (1-18:0, 2-18:1) [Golgi membrane] => inositol phosphomannosylinositol phosphoceramide B' (C24) [Golgi] + diglyceride (1-18:0, 2-18:1) [Golgi membrane]
   Genes: IPT1 [YDR072C]
   Evidence: PMID 18296751, 9368028

27. inositolphosphotransferase (PI (1-18:1, 2-18:1) MIPC-B' (C24)) (r_3371), EC 2.-.-.-
   mannosylinositol phosphorylceramide B' (C24) [Golgi] + 1-phosphatidyl-1D-myo-inositol (1-18:1, 2-18:1) [Golgi membrane] => inositol phosphomannosylinositol phosphoceramide B' (C24) [Golgi] + diglyceride (1-18:1, 2-18:1) [Golgi membrane]
   Genes: IPT1 [YDR072C]
   Evidence: PMID 18296751, 9368028

28. MIPC synthase (r_0750), EC 2.-.-.-, 2.4.-.-
   GDP-alpha-D-mannose + inositol-P-ceramide B' (C26) => GDP + H+ + mannosylinositol phosphorylceramide B' (C26)  (Golgi)
   Genes: (CSG2 [YBR036C] and CSH1 [YBR161W]) or (CSG2 [YBR036C] and SUR1 [YPL057C])
   Evidence: PMID 12954640, 18296751
   Note: model.S(604,600) curated (PR #222)

29. inositolphosphotransferase (PI (1-16:0, 2-16:1) MIPC-B' (C26)) (r_3372), EC 2.-.-.-
   mannosylinositol phosphorylceramide B' (C26) [Golgi] + 1-phosphatidyl-1D-myo-inositol (1-16:0, 2-16:1) [Golgi membrane] => inositol phosphomannosylinositol phosphoceramide B' (C26) [Golgi] + diglyceride (1-16:0, 2-16:1) [Golgi membrane]
   Genes: IPT1 [YDR072C]
   Evidence: PMID 18296751, 9368028

30. inositolphosphotransferase (PI (1-16:1, 2-16:1) MIPC-B' (C26)) (r_3373), EC 2.-.-.-
   mannosylinositol phosphorylceramide B' (C26) [Golgi] + 1-phosphatidyl-1D-myo-inositol (1-16:1, 2-16:1) [Golgi membrane] => inositol phosphomannosylinositol phosphoceramide B' (C26) [Golgi] + diglyceride (1-16:1, 2-16:1) [Golgi membrane]
   Genes: IPT1 [YDR072C]
   Evidence: PMID 18296751, 9368028

31. inositolphosphotransferase (PI (1-18:0, 2-16:1) MIPC-B' (C26)) (r_3374), EC 2.-.-.-
   mannosylinositol phosphorylceramide B' (C26) [Golgi] + 1-phosphatidyl-1D-myo-inositol (1-18:0, 2-16:1) [Golgi membrane] => inositol phosphomannosylinositol phosphoceramide B' (C26) [Golgi] + diglyceride (1-18:0, 2-16:1) [Golgi membrane]
   Genes: IPT1 [YDR072C]
   Evidence: PMID 18296751, 9368028

32. inositolphosphotransferase (PI (1-18:1, 2-16:1) MIPC-B' (C26)) (r_3375), EC 2.-.-.-
   mannosylinositol phosphorylceramide B' (C26) [Golgi] + 1-phosphatidyl-1D-myo-inositol (1-18:1, 2-16:1) [Golgi membrane] => inositol phosphomannosylinositol phosphoceramide B' (C26) [Golgi] + diglyceride (1-18:1, 2-16:1) [Golgi membrane]
   Genes: IPT1 [YDR072C]
   Evidence: PMID 18296751, 9368028

33. inositolphosphotransferase (PI (1-16:0, 2-18:1) MIPC-B' (C26)) (r_3376), EC 2.-.-.-
   mannosylinositol phosphorylceramide B' (C26) [Golgi] + 1-phosphatidyl-1D-myo-inositol (1-16:0, 2-18:1) [Golgi membrane] => inositol phosphomannosylinositol phosphoceramide B' (C26) [Golgi] + diglyceride (1-16:0, 2-18:1) [Golgi membrane]
   Genes: IPT1 [YDR072C]
   Evidence: PMID 18296751, 9368028

34. inositolphosphotransferase (PI (1-16:1, 2-18:1) MIPC-B' (C26)) (r_3377), EC 2.-.-.-
   mannosylinositol phosphorylceramide B' (C26) [Golgi] + 1-phosphatidyl-1D-myo-inositol (1-16:1, 2-18:1) [Golgi membrane] => inositol phosphomannosylinositol phosphoceramide B' (C26) [Golgi] + diglyceride (1-16:1, 2-18:1) [Golgi membrane]
   Genes: IPT1 [YDR072C]
   Evidence: PMID 18296751, 9368028

35. inositolphosphotransferase (PI (1-18:0, 2-18:1) MIPC-B' (C26)) (r_3378), EC 2.-.-.-
   mannosylinositol phosphorylceramide B' (C26) [Golgi] + 1-phosphatidyl-1D-myo-inositol (1-18:0, 2-18:1) [Golgi membrane] => inositol phosphomannosylinositol phosphoceramide B' (C26) [Golgi] + diglyceride (1-18:0, 2-18:1) [Golgi membrane]
   Genes: IPT1 [YDR072C]
   Evidence: PMID 18296751, 9368028

36. inositolphosphotransferase (PI (1-18:1, 2-18:1) MIPC-B' (C26)) (r_3379), EC 2.-.-.-
   mannosylinositol phosphorylceramide B' (C26) [Golgi] + 1-phosphatidyl-1D-myo-inositol (1-18:1, 2-18:1) [Golgi membrane] => inositol phosphomannosylinositol phosphoceramide B' (C26) [Golgi] + diglyceride (1-18:1, 2-18:1) [Golgi membrane]
   Genes: IPT1 [YDR072C]
   Evidence: PMID 18296751, 9368028

37. MIPC synthase (r_0751), EC 2.-.-.-, 2.4.-.-
   GDP-alpha-D-mannose + inositol-P-ceramide B (C24) => GDP + H+ + mannosylinositol phosphorylceramide B (C24)  (Golgi)
   Genes: (CSG2 [YBR036C] and CSH1 [YBR161W]) or (CSG2 [YBR036C] and SUR1 [YPL057C])
   Evidence: PMID 12954640, 18296751
   Note: model.S(604,601) curated (PR #222)

38. inositolphosphotransferase (PI (1-16:0, 2-16:1) MIPC-B (C24)) (r_3380), EC 2.-.-.-
   mannosylinositol phosphorylceramide B (C24) [Golgi] + 1-phosphatidyl-1D-myo-inositol (1-16:0, 2-16:1) [Golgi membrane] => inositol phosphomannosylinositol phosphoceramide B (C24) [Golgi] + diglyceride (1-16:0, 2-16:1) [Golgi membrane]
   Genes: IPT1 [YDR072C]
   Evidence: PMID 18296751, 9368028

39. inositolphosphotransferase (PI (1-16:1, 2-16:1) MIPC-B (C24)) (r_3381), EC 2.-.-.-
   mannosylinositol phosphorylceramide B (C24) [Golgi] + 1-phosphatidyl-1D-myo-inositol (1-16:1, 2-16:1) [Golgi membrane] => inositol phosphomannosylinositol phosphoceramide B (C24) [Golgi] + diglyceride (1-16:1, 2-16:1) [Golgi membrane]
   Genes: IPT1 [YDR072C]
   Evidence: PMID 18296751, 9368028

40. inositolphosphotransferase (PI (1-18:0, 2-16:1) MIPC-B (C24)) (r_3382), EC 2.-.-.-
   mannosylinositol phosphorylceramide B (C24) [Golgi] + 1-phosphatidyl-1D-myo-inositol (1-18:0, 2-16:1) [Golgi membrane] => inositol phosphomannosylinositol phosphoceramide B (C24) [Golgi] + diglyceride (1-18:0, 2-16:1) [Golgi membrane]
   Genes: IPT1 [YDR072C]
   Evidence: PMID 18296751, 9368028

41. inositolphosphotransferase (PI (1-18:1, 2-16:1) MIPC-B (C24)) (r_3383), EC 2.-.-.-
   mannosylinositol phosphorylceramide B (C24) [Golgi] + 1-phosphatidyl-1D-myo-inositol (1-18:1, 2-16:1) [Golgi membrane] => inositol phosphomannosylinositol phosphoceramide B (C24) [Golgi] + diglyceride (1-18:1, 2-16:1) [Golgi membrane]
   Genes: IPT1 [YDR072C]
   Evidence: PMID 18296751, 9368028

42. inositolphosphotransferase (PI (1-16:0, 2-18:1) MIPC-B (C24)) (r_3384), EC 2.-.-.-
   mannosylinositol phosphorylceramide B (C24) [Golgi] + 1-phosphatidyl-1D-myo-inositol (1-16:0, 2-18:1) [Golgi membrane] => inositol phosphomannosylinositol phosphoceramide B (C24) [Golgi] + diglyceride (1-16:0, 2-18:1) [Golgi membrane]
   Genes: IPT1 [YDR072C]
   Evidence: PMID 18296751, 9368028

43. inositolphosphotransferase (PI (1-16:1, 2-18:1) MIPC-B (C24)) (r_3385), EC 2.-.-.-
   mannosylinositol phosphorylceramide B (C24) [Golgi] + 1-phosphatidyl-1D-myo-inositol (1-16:1, 2-18:1) [Golgi membrane] => inositol phosphomannosylinositol phosphoceramide B (C24) [Golgi] + diglyceride (1-16:1, 2-18:1) [Golgi membrane]
   Genes: IPT1 [YDR072C]
   Evidence: PMID 18296751, 9368028

44. inositolphosphotransferase (PI (1-18:0, 2-18:1) MIPC-B (C24)) (r_3386), EC 2.-.-.-
   mannosylinositol phosphorylceramide B (C24) [Golgi] + 1-phosphatidyl-1D-myo-inositol (1-18:0, 2-18:1) [Golgi membrane] => inositol phosphomannosylinositol phosphoceramide B (C24) [Golgi] + diglyceride (1-18:0, 2-18:1) [Golgi membrane]
   Genes: IPT1 [YDR072C]
   Evidence: PMID 18296751, 9368028

45. inositolphosphotransferase (PI (1-18:1, 2-18:1) MIPC-B (C24)) (r_3387), EC 2.-.-.-
   mannosylinositol phosphorylceramide B (C24) [Golgi] + 1-phosphatidyl-1D-myo-inositol (1-18:1, 2-18:1) [Golgi membrane] => inositol phosphomannosylinositol phosphoceramide B (C24) [Golgi] + diglyceride (1-18:1, 2-18:1) [Golgi membrane]
   Genes: IPT1 [YDR072C]
   Evidence: PMID 18296751, 9368028

46. MIPC synthase (r_0752), EC 2.-.-.-, 2.4.-.-
   GDP-alpha-D-mannose + inositol-P-ceramide B (C26) => GDP + H+ + mannosylinositol phosphorylceramide B (C26)  (Golgi)
   Genes: (CSG2 [YBR036C] and CSH1 [YBR161W]) or (CSG2 [YBR036C] and SUR1 [YPL057C])
   Evidence: PMID 12954640, 18296751
   Note: model.S(604,602) curated (PR #222)

47. inositolphosphotransferase (PI (1-16:0, 2-16:1) MIPC-B (C26)) (r_3388), EC 2.-.-.-
   mannosylinositol phosphorylceramide B (C26) [Golgi] + 1-phosphatidyl-1D-myo-inositol (1-16:0, 2-16:1) [Golgi membrane] => inositol phosphomannosylinositol phosphoceramide B (C26) [Golgi] + diglyceride (1-16:0, 2-16:1) [Golgi membrane]
   Genes: IPT1 [YDR072C]
   Evidence: PMID 18296751, 9368028

48. inositolphosphotransferase (PI (1-16:1, 2-16:1) MIPC-B (C26)) (r_3389), EC 2.-.-.-
   mannosylinositol phosphorylceramide B (C26) [Golgi] + 1-phosphatidyl-1D-myo-inositol (1-16:1, 2-16:1) [Golgi membrane] => inositol phosphomannosylinositol phosphoceramide B (C26) [Golgi] + diglyceride (1-16:1, 2-16:1) [Golgi membrane]
   Genes: IPT1 [YDR072C]
   Evidence: PMID 18296751, 9368028

49. inositolphosphotransferase (PI (1-18:0, 2-16:1) MIPC-B (C26)) (r_3390), EC 2.-.-.-
   mannosylinositol phosphorylceramide B (C26) [Golgi] + 1-phosphatidyl-1D-myo-inositol (1-18:0, 2-16:1) [Golgi membrane] => inositol phosphomannosylinositol phosphoceramide B (C26) [Golgi] + diglyceride (1-18:0, 2-16:1) [Golgi membrane]
   Genes: IPT1 [YDR072C]
   Evidence: PMID 18296751, 9368028

50. inositolphosphotransferase (PI (1-18:1, 2-16:1) MIPC-B (C26)) (r_3391), EC 2.-.-.-
   mannosylinositol phosphorylceramide B (C26) [Golgi] + 1-phosphatidyl-1D-myo-inositol (1-18:1, 2-16:1) [Golgi membrane] => inositol phosphomannosylinositol phosphoceramide B (C26) [Golgi] + diglyceride (1-18:1, 2-16:1) [Golgi membrane]
   Genes: IPT1 [YDR072C]
   Evidence: PMID 18296751, 9368028

51. inositolphosphotransferase (PI (1-16:0, 2-18:1) MIPC-B (C26)) (r_3392), EC 2.-.-.-
   mannosylinositol phosphorylceramide B (C26) [Golgi] + 1-phosphatidyl-1D-myo-inositol (1-16:0, 2-18:1) [Golgi membrane] => inositol phosphomannosylinositol phosphoceramide B (C26) [Golgi] + diglyceride (1-16:0, 2-18:1) [Golgi membrane]
   Genes: IPT1 [YDR072C]
   Evidence: PMID 18296751, 9368028

52. inositolphosphotransferase (PI (1-16:1, 2-18:1) MIPC-B (C26)) (r_3393), EC 2.-.-.-
   mannosylinositol phosphorylceramide B (C26) [Golgi] + 1-phosphatidyl-1D-myo-inositol (1-16:1, 2-18:1) [Golgi membrane] => inositol phosphomannosylinositol phosphoceramide B (C26) [Golgi] + diglyceride (1-16:1, 2-18:1) [Golgi membrane]
   Genes: IPT1 [YDR072C]
   Evidence: PMID 18296751, 9368028

53. inositolphosphotransferase (PI (1-18:0, 2-18:1) MIPC-B (C26)) (r_3394), EC 2.-.-.-
   mannosylinositol phosphorylceramide B (C26) [Golgi] + 1-phosphatidyl-1D-myo-inositol (1-18:0, 2-18:1) [Golgi membrane] => inositol phosphomannosylinositol phosphoceramide B (C26) [Golgi] + diglyceride (1-18:0, 2-18:1) [Golgi membrane]
   Genes: IPT1 [YDR072C]
   Evidence: PMID 18296751, 9368028

54. inositolphosphotransferase (PI (1-18:1, 2-18:1) MIPC-B (C26)) (r_3395), EC 2.-.-.-
   mannosylinositol phosphorylceramide B (C26) [Golgi] + 1-phosphatidyl-1D-myo-inositol (1-18:1, 2-18:1) [Golgi membrane] => inositol phosphomannosylinositol phosphoceramide B (C26) [Golgi] + diglyceride (1-18:1, 2-18:1) [Golgi membrane]
   Genes: IPT1 [YDR072C]
   Evidence: PMID 18296751, 9368028

55. MIPC synthase (r_0753), EC 2.-.-.-, 2.4.-.-
   GDP-alpha-D-mannose + inositol-P-ceramide C (C24) => GDP + H+ + mannosylinositol phosphorylceramide C (C24)  (Golgi)
   Genes: (CSG2 [YBR036C] and CSH1 [YBR161W]) or (CSG2 [YBR036C] and SUR1 [YPL057C])
   Evidence: PMID 12954640, 18296751
   Note: model.S(604,603) curated (PR #222)

56. inositolphosphotransferase (PI (1-16:0, 2-16:1) MIPC-C (C24)) (r_3396), EC 2.-.-.-
   mannosylinositol phosphorylceramide C (C24) [Golgi] + 1-phosphatidyl-1D-myo-inositol (1-16:0, 2-16:1) [Golgi membrane] => inositol phosphomannosylinositol phosphoceramide C (C24) [Golgi] + diglyceride (1-16:0, 2-16:1) [Golgi membrane]
   Genes: IPT1 [YDR072C]
   Evidence: PMID 18296751, 9368028

57. inositolphosphotransferase (PI (1-16:1, 2-16:1) MIPC-C (C24)) (r_3397), EC 2.-.-.-
   mannosylinositol phosphorylceramide C (C24) [Golgi] + 1-phosphatidyl-1D-myo-inositol (1-16:1, 2-16:1) [Golgi membrane] => inositol phosphomannosylinositol phosphoceramide C (C24) [Golgi] + diglyceride (1-16:1, 2-16:1) [Golgi membrane]
   Genes: IPT1 [YDR072C]
   Evidence: PMID 18296751, 9368028

58. inositolphosphotransferase (PI (1-18:0, 2-16:1) MIPC-C (C24)) (r_3398), EC 2.-.-.-
   mannosylinositol phosphorylceramide C (C24) [Golgi] + 1-phosphatidyl-1D-myo-inositol (1-18:0, 2-16:1) [Golgi membrane] => inositol phosphomannosylinositol phosphoceramide C (C24) [Golgi] + diglyceride (1-18:0, 2-16:1) [Golgi membrane]
   Genes: IPT1 [YDR072C]
   Evidence: PMID 18296751, 9368028

59. inositolphosphotransferase (PI (1-18:1, 2-16:1) MIPC-C (C24)) (r_3399), EC 2.-.-.-
   mannosylinositol phosphorylceramide C (C24) [Golgi] + 1-phosphatidyl-1D-myo-inositol (1-18:1, 2-16:1) [Golgi membrane] => inositol phosphomannosylinositol phosphoceramide C (C24) [Golgi] + diglyceride (1-18:1, 2-16:1) [Golgi membrane]
   Genes: IPT1 [YDR072C]
   Evidence: PMID 18296751, 9368028

60. inositolphosphotransferase (PI (1-16:0, 2-18:1) MIPC-C (C24)) (r_3400), EC 2.-.-.-
   mannosylinositol phosphorylceramide C (C24) [Golgi] + 1-phosphatidyl-1D-myo-inositol (1-16:0, 2-18:1) [Golgi membrane] => inositol phosphomannosylinositol phosphoceramide C (C24) [Golgi] + diglyceride (1-16:0, 2-18:1) [Golgi membrane]
   Genes: IPT1 [YDR072C]
   Evidence: PMID 18296751, 9368028

61. inositolphosphotransferase (PI (1-16:1, 2-18:1) MIPC-C (C24)) (r_3401), EC 2.-.-.-
   mannosylinositol phosphorylceramide C (C24) [Golgi] + 1-phosphatidyl-1D-myo-inositol (1-16:1, 2-18:1) [Golgi membrane] => inositol phosphomannosylinositol phosphoceramide C (C24) [Golgi] + diglyceride (1-16:1, 2-18:1) [Golgi membrane]
   Genes: IPT1 [YDR072C]
   Evidence: PMID 18296751, 9368028

62. inositolphosphotransferase (PI (1-18:0, 2-18:1) MIPC-C (C24)) (r_3402), EC 2.-.-.-
   mannosylinositol phosphorylceramide C (C24) [Golgi] + 1-phosphatidyl-1D-myo-inositol (1-18:0, 2-18:1) [Golgi membrane] => inositol phosphomannosylinositol phosphoceramide C (C24) [Golgi] + diglyceride (1-18:0, 2-18:1) [Golgi membrane]
   Genes: IPT1 [YDR072C]
   Evidence: PMID 18296751, 9368028

63. inositolphosphotransferase (PI (1-18:1, 2-18:1) MIPC-C (C24)) (r_3403), EC 2.-.-.-
   mannosylinositol phosphorylceramide C (C24) [Golgi] + 1-phosphatidyl-1D-myo-inositol (1-18:1, 2-18:1) [Golgi membrane] => inositol phosphomannosylinositol phosphoceramide C (C24) [Golgi] + diglyceride (1-18:1, 2-18:1) [Golgi membrane]
   Genes: IPT1 [YDR072C]
   Evidence: PMID 18296751, 9368028

64. MIPC synthase (r_0754), EC 2.-.-.-, 2.4.-.-
   GDP-alpha-D-mannose + inositol-P-ceramide C (C26) => GDP + H+ + mannosylinositol phosphorylceramide C (C26)  (Golgi)
   Genes: (CSG2 [YBR036C] and CSH1 [YBR161W]) or (CSG2 [YBR036C] and SUR1 [YPL057C])
   Evidence: PMID 12954640, 18296751
   Note: model.S(604,604) curated (PR #222)

65. inositolphosphotransferase (PI (1-16:0, 2-16:1) MIPC-C (C26)) (r_3404), EC 2.-.-.-
   mannosylinositol phosphorylceramide C (C26) [Golgi] + 1-phosphatidyl-1D-myo-inositol (1-16:0, 2-16:1) [Golgi membrane] => inositol phosphomannosylinositol phosphoceramide C (C26) [Golgi] + diglyceride (1-16:0, 2-16:1) [Golgi membrane]
   Genes: IPT1 [YDR072C]
   Evidence: PMID 18296751, 9368028

66. inositolphosphotransferase (PI (1-16:1, 2-16:1) MIPC-C (C26)) (r_3405), EC 2.-.-.-
   mannosylinositol phosphorylceramide C (C26) [Golgi] + 1-phosphatidyl-1D-myo-inositol (1-16:1, 2-16:1) [Golgi membrane] => inositol phosphomannosylinositol phosphoceramide C (C26) [Golgi] + diglyceride (1-16:1, 2-16:1) [Golgi membrane]
   Genes: IPT1 [YDR072C]
   Evidence: PMID 18296751, 9368028

67. inositolphosphotransferase (PI (1-18:0, 2-16:1) MIPC-C (C26)) (r_3406), EC 2.-.-.-
   mannosylinositol phosphorylceramide C (C26) [Golgi] + 1-phosphatidyl-1D-myo-inositol (1-18:0, 2-16:1) [Golgi membrane] => inositol phosphomannosylinositol phosphoceramide C (C26) [Golgi] + diglyceride (1-18:0, 2-16:1) [Golgi membrane]
   Genes: IPT1 [YDR072C]
   Evidence: PMID 18296751, 9368028

68. inositolphosphotransferase (PI (1-18:1, 2-16:1) MIPC-C (C26)) (r_3407), EC 2.-.-.-
   mannosylinositol phosphorylceramide C (C26) [Golgi] + 1-phosphatidyl-1D-myo-inositol (1-18:1, 2-16:1) [Golgi membrane] => inositol phosphomannosylinositol phosphoceramide C (C26) [Golgi] + diglyceride (1-18:1, 2-16:1) [Golgi membrane]
   Genes: IPT1 [YDR072C]
   Evidence: PMID 18296751, 9368028

69. inositolphosphotransferase (PI (1-16:0, 2-18:1) MIPC-C (C26)) (r_3408), EC 2.-.-.-
   mannosylinositol phosphorylceramide C (C26) [Golgi] + 1-phosphatidyl-1D-myo-inositol (1-16:0, 2-18:1) [Golgi membrane] => inositol phosphomannosylinositol phosphoceramide C (C26) [Golgi] + diglyceride (1-16:0, 2-18:1) [Golgi membrane]
   Genes: IPT1 [YDR072C]
   Evidence: PMID 18296751, 9368028

70. inositolphosphotransferase (PI (1-16:1, 2-18:1) MIPC-C (C26)) (r_3409), EC 2.-.-.-
   mannosylinositol phosphorylceramide C (C26) [Golgi] + 1-phosphatidyl-1D-myo-inositol (1-16:1, 2-18:1) [Golgi membrane] => inositol phosphomannosylinositol phosphoceramide C (C26) [Golgi] + diglyceride (1-16:1, 2-18:1) [Golgi membrane]
   Genes: IPT1 [YDR072C]
   Evidence: PMID 18296751, 9368028

71. inositolphosphotransferase (PI (1-18:0, 2-18:1) MIPC-C (C26)) (r_3410), EC 2.-.-.-
   mannosylinositol phosphorylceramide C (C26) [Golgi] + 1-phosphatidyl-1D-myo-inositol (1-18:0, 2-18:1) [Golgi membrane] => inositol phosphomannosylinositol phosphoceramide C (C26) [Golgi] + diglyceride (1-18:0, 2-18:1) [Golgi membrane]
   Genes: IPT1 [YDR072C]
   Evidence: PMID 18296751, 9368028

72. inositolphosphotransferase (PI (1-18:1, 2-18:1) MIPC-C (C26)) (r_3411), EC 2.-.-.-
   mannosylinositol phosphorylceramide C (C26) [Golgi] + 1-phosphatidyl-1D-myo-inositol (1-18:1, 2-18:1) [Golgi membrane] => inositol phosphomannosylinositol phosphoceramide C (C26) [Golgi] + diglyceride (1-18:1, 2-18:1) [Golgi membrane]
   Genes: IPT1 [YDR072C]
   Evidence: PMID 18296751, 9368028

73. MIPC synthase (r_0755), EC 2.-.-.-, 2.4.-.-
   GDP-alpha-D-mannose + inositol-P-ceramide D (C24) => GDP + H+ + mannosylinositol phosphorylceramide D (C24)  (Golgi)
   Genes: (CSG2 [YBR036C] and CSH1 [YBR161W]) or (CSG2 [YBR036C] and SUR1 [YPL057C])
   Evidence: PMID 12954640, 18296751
   Note: model.S(604,605) curated (PR #222)

74. inositolphosphotransferase (PI (1-16:0, 2-16:1) MIPC-D (C24)) (r_3412), EC 2.-.-.-
   mannosylinositol phosphorylceramide D (C24) [Golgi] + 1-phosphatidyl-1D-myo-inositol (1-16:0, 2-16:1) [Golgi membrane] => inositol phosphomannosylinositol phosphoceramide D (C24) [Golgi] + diglyceride (1-16:0, 2-16:1) [Golgi membrane]
   Genes: IPT1 [YDR072C]
   Evidence: PMID 18296751, 9368028

75. inositolphosphotransferase (PI (1-16:1, 2-16:1) MIPC-D (C24)) (r_3413), EC 2.-.-.-
   mannosylinositol phosphorylceramide D (C24) [Golgi] + 1-phosphatidyl-1D-myo-inositol (1-16:1, 2-16:1) [Golgi membrane] => inositol phosphomannosylinositol phosphoceramide D (C24) [Golgi] + diglyceride (1-16:1, 2-16:1) [Golgi membrane]
   Genes: IPT1 [YDR072C]
   Evidence: PMID 18296751, 9368028

76. inositolphosphotransferase (PI (1-18:0, 2-16:1) MIPC-D (C24)) (r_3414), EC 2.-.-.-
   mannosylinositol phosphorylceramide D (C24) [Golgi] + 1-phosphatidyl-1D-myo-inositol (1-18:0, 2-16:1) [Golgi membrane] => inositol phosphomannosylinositol phosphoceramide D (C24) [Golgi] + diglyceride (1-18:0, 2-16:1) [Golgi membrane]
   Genes: IPT1 [YDR072C]
   Evidence: PMID 18296751, 9368028

77. inositolphosphotransferase (PI (1-18:1, 2-16:1) MIPC-D (C24)) (r_3415), EC 2.-.-.-
   mannosylinositol phosphorylceramide D (C24) [Golgi] + 1-phosphatidyl-1D-myo-inositol (1-18:1, 2-16:1) [Golgi membrane] => inositol phosphomannosylinositol phosphoceramide D (C24) [Golgi] + diglyceride (1-18:1, 2-16:1) [Golgi membrane]
   Genes: IPT1 [YDR072C]
   Evidence: PMID 18296751, 9368028

78. inositolphosphotransferase (PI (1-16:0, 2-18:1) MIPC-D (C24)) (r_3416), EC 2.-.-.-
   mannosylinositol phosphorylceramide D (C24) [Golgi] + 1-phosphatidyl-1D-myo-inositol (1-16:0, 2-18:1) [Golgi membrane] => inositol phosphomannosylinositol phosphoceramide D (C24) [Golgi] + diglyceride (1-16:0, 2-18:1) [Golgi membrane]
   Genes: IPT1 [YDR072C]
   Evidence: PMID 18296751, 9368028

79. inositolphosphotransferase (PI (1-16:1, 2-18:1) MIPC-D (C24)) (r_3417), EC 2.-.-.-
   mannosylinositol phosphorylceramide D (C24) [Golgi] + 1-phosphatidyl-1D-myo-inositol (1-16:1, 2-18:1) [Golgi membrane] => inositol phosphomannosylinositol phosphoceramide D (C24) [Golgi] + diglyceride (1-16:1, 2-18:1) [Golgi membrane]
   Genes: IPT1 [YDR072C]
   Evidence: PMID 18296751, 9368028

80. inositolphosphotransferase (PI (1-18:0, 2-18:1) MIPC-D (C24)) (r_3418), EC 2.-.-.-
   mannosylinositol phosphorylceramide D (C24) [Golgi] + 1-phosphatidyl-1D-myo-inositol (1-18:0, 2-18:1) [Golgi membrane] => inositol phosphomannosylinositol phosphoceramide D (C24) [Golgi] + diglyceride (1-18:0, 2-18:1) [Golgi membrane]
   Genes: IPT1 [YDR072C]
   Evidence: PMID 18296751, 9368028

81. inositolphosphotransferase (PI (1-18:1, 2-18:1) MIPC-D (C24)) (r_3419), EC 2.-.-.-
   mannosylinositol phosphorylceramide D (C24) [Golgi] + 1-phosphatidyl-1D-myo-inositol (1-18:1, 2-18:1) [Golgi membrane] => inositol phosphomannosylinositol phosphoceramide D (C24) [Golgi] + diglyceride (1-18:1, 2-18:1) [Golgi membrane]
   Genes: IPT1 [YDR072C]
   Evidence: PMID 18296751, 9368028

82. MIPC synthase (r_0756), EC 2.-.-.-, 2.4.-.-
   GDP-alpha-D-mannose + inositol-P-ceramide D (C26) => GDP + H+ + mannosylinositol phosphorylceramide D (C26)  (Golgi)
   Genes: (CSG2 [YBR036C] and CSH1 [YBR161W]) or (CSG2 [YBR036C] and SUR1 [YPL057C])
   Evidence: PMID 12954640, 18296751
   Note: model.S(604,606) curated (PR #222)

83. inositolphosphotransferase (PI (1-16:0, 2-16:1) MIPC-D (C26)) (r_3420), EC 2.-.-.-
   mannosylinositol phosphorylceramide D (C26) [Golgi] + 1-phosphatidyl-1D-myo-inositol (1-16:0, 2-16:1) [Golgi membrane] => inositol phosphomannosylinositol phosphoceramide D (C26) [Golgi] + diglyceride (1-16:0, 2-16:1) [Golgi membrane]
   Genes: IPT1 [YDR072C]
   Evidence: PMID 18296751, 9368028

84. inositolphosphotransferase (PI (1-16:1, 2-16:1) MIPC-D (C26)) (r_3421), EC 2.-.-.-
   mannosylinositol phosphorylceramide D (C26) [Golgi] + 1-phosphatidyl-1D-myo-inositol (1-16:1, 2-16:1) [Golgi membrane] => inositol phosphomannosylinositol phosphoceramide D (C26) [Golgi] + diglyceride (1-16:1, 2-16:1) [Golgi membrane]
   Genes: IPT1 [YDR072C]
   Evidence: PMID 18296751, 9368028

85. inositolphosphotransferase (PI (1-18:0, 2-16:1) MIPC-D (C26)) (r_3422), EC 2.-.-.-
   mannosylinositol phosphorylceramide D (C26) [Golgi] + 1-phosphatidyl-1D-myo-inositol (1-18:0, 2-16:1) [Golgi membrane] => inositol phosphomannosylinositol phosphoceramide D (C26) [Golgi] + diglyceride (1-18:0, 2-16:1) [Golgi membrane]
   Genes: IPT1 [YDR072C]
   Evidence: PMID 18296751, 9368028

86. inositolphosphotransferase (PI (1-18:1, 2-16:1) MIPC-D (C26)) (r_3423), EC 2.-.-.-
   mannosylinositol phosphorylceramide D (C26) [Golgi] + 1-phosphatidyl-1D-myo-inositol (1-18:1, 2-16:1) [Golgi membrane] => inositol phosphomannosylinositol phosphoceramide D (C26) [Golgi] + diglyceride (1-18:1, 2-16:1) [Golgi membrane]
   Genes: IPT1 [YDR072C]
   Evidence: PMID 18296751, 9368028

87. inositolphosphotransferase (PI (1-16:0, 2-18:1) MIPC-D (C26)) (r_3424), EC 2.-.-.-
   mannosylinositol phosphorylceramide D (C26) [Golgi] + 1-phosphatidyl-1D-myo-inositol (1-16:0, 2-18:1) [Golgi membrane] => inositol phosphomannosylinositol phosphoceramide D (C26) [Golgi] + diglyceride (1-16:0, 2-18:1) [Golgi membrane]
   Genes: IPT1 [YDR072C]
   Evidence: PMID 18296751, 9368028

88. inositolphosphotransferase (PI (1-16:1, 2-18:1) MIPC-D (C26)) (r_3425), EC 2.-.-.-
   mannosylinositol phosphorylceramide D (C26) [Golgi] + 1-phosphatidyl-1D-myo-inositol (1-16:1, 2-18:1) [Golgi membrane] => inositol phosphomannosylinositol phosphoceramide D (C26) [Golgi] + diglyceride (1-16:1, 2-18:1) [Golgi membrane]
   Genes: IPT1 [YDR072C]
   Evidence: PMID 18296751, 9368028

89. inositolphosphotransferase (PI (1-18:0, 2-18:1) MIPC-D (C26)) (r_3426), EC 2.-.-.-
   mannosylinositol phosphorylceramide D (C26) [Golgi] + 1-phosphatidyl-1D-myo-inositol (1-18:0, 2-18:1) [Golgi membrane] => inositol phosphomannosylinositol phosphoceramide D (C26) [Golgi] + diglyceride (1-18:0, 2-18:1) [Golgi membrane]
   Genes: IPT1 [YDR072C]
   Evidence: PMID 18296751, 9368028

90. inositolphosphotransferase (PI (1-18:1, 2-18:1) MIPC-D (C26)) (r_3427), EC 2.-.-.-
   mannosylinositol phosphorylceramide D (C26) [Golgi] + 1-phosphatidyl-1D-myo-inositol (1-18:1, 2-18:1) [Golgi membrane] => inositol phosphomannosylinositol phosphoceramide D (C26) [Golgi] + diglyceride (1-18:1, 2-18:1) [Golgi membrane]
   Genes: IPT1 [YDR072C]
   Evidence: PMID 18296751, 9368028

Genes: CSG2, CSH1, SUR1, IPT1